One subsystem of Lactobacillus crispatus strain UMNLC8 (Tjmoutinho/Lactobacillus), a genome-scale metabolic model of Lactobacillus crispatus: 8 reactions and 8 genes.
The model file names no subsystems; reactions are grouped by the subsystem or pathway that their identifiers have in BiGG, VMH, KEGG or MetaCyc, so a group may be only a fragment of its pathway.

1. (R)-Lactate:ferricytochrome-c 2-oxidoreductase, EC 1.1.2.4
   2 Cytochrome c3+ + D-Lactate <-> Pyruvate + 2 H+ + 2 Cytochrome c2+  (cytosol)
   Genes: 47770__SBML_DOTFSBML_DOT__peg_._942

2. Pyruvate:oxygen 2-oxidoreductase (phosphorylating), EC 1.2.3.3
   O2 + Phosphate + Pyruvate + H+ -> CO2 + H2O2 + Acetylphosphate  (cytosol)
   Genes: 47770__SBML_DOTFSBML_DOT__peg_._354

3. ATP:pyruvate,water phosphotransferase, EC 2.7.9.2
   H2O + ATP + Pyruvate -> Phosphate + AMP + Phosphoenolpyruvate + 3 H+  (cytosol)
   Genes: 47770__SBML_DOTFSBML_DOT__peg_._768

4. phosphate:oxaloacetate carboxy-lyase (adding phosphate;phosphoenolpyruvate-forming), EC 4.1.1.31
   Phosphate + Oxaloacetate + H+ <-> H2O + CO2 + Phosphoenolpyruvate  (cytosol)
   Genes: 47770__SBML_DOTFSBML_DOT__peg_._969

5. (R)-Lactate:NAD+ oxidoreductase, EC 1.1.1.28
   NAD + D-Lactate <-> NADH + Pyruvate + H+  (cytosol)
   Genes: 47770__SBML_DOTFSBML_DOT__peg_._942 or 47770__SBML_DOTFSBML_DOT__peg_._942

6. (S)-Lactate:ferricytochrome-c 2-oxidoreductase, EC 1.1.2.3
   2 Cytochrome c3+ + L-Lactate <-> Pyruvate + 2 H+ + 2 Cytochrome c2+  (cytosol)
   Genes: 47770__SBML_DOTFSBML_DOT__peg_._1995 or 47770__SBML_DOTFSBML_DOT__peg_._23 or 47770__SBML_DOTFSBML_DOT__peg_._635

7. oxaloacetate carboxy-lyase (pyruvate-forming), EC 1.1.1.38, 1.1.1.40, 4.1.1.112
   Oxaloacetate + H+ -> CO2 + Pyruvate  (cytosol)
   Genes: 47770__SBML_DOTFSBML_DOT__peg_._1213

8. Pyruvaldehyde:NAD+ oxidoreductase, EC 1.2.1.22, 1.2.1.23, 1.2.1.3
   H2O + NAD + 2-Oxopropanal -> NADH + Pyruvate + 2 H+  (cytosol)

Subsystem: Pyruvate metabolism